# Nucleotide excision repair - Campylobacter lari CCUG 22395
KEGG pathway clq03420
Organism: Campylobacter lari CCUG 22395 (Prokaryotes > Bacteria > Campylobacterota > Campylobacter)
The steps and any description are KEGG's general ones. This genome's genes are matched to them by orthology.
Class: Genetic Information Processing > Replication and repair

Nucleotide excision repair (NER) is a mechanism to recognize and repair bulky DNA damage caused by compounds, environmental carcinogens, and exposure to UV-light. In humans hereditary defects in the NER pathway are linked to at least three diseases: xeroderma pigmentosum (XP), Cockayne syndrome (CS), and trichothiodystrophy (TTD). The repair of damaged DNA involves at least 30 polypeptides within two different sub-pathways of NER known as transcription-coupled repair (TCR-NER) and global genome repair (GGR-NER). TCR refers to the expedited repair of lesions located in the actively transcribed strand of genes by RNA polymerase II (RNAP II). In GGR-NER the first step of damage recognition involves XPC-hHR23B complex together with XPE complex (in prokaryotes, uvrAB complex). The following steps of GGR-NER and TCR-NER are similar.

## Genes
mfd (UPTC4110_1017): transcription-repair coupling factor [K03723; EC 5.6.2.4]
uvrA (UPTC4110_1322): UvrABC nucleotide excision repair complex, subunit UvrA [K03701]
uvrB (UPTC4110_1173): UvrABC nucleotide excision repair complex, subunit UvrB [K03702]
uvrC (UPTC4110_0501): UvrABC nucleotide excision repair complex, subunit UvrC [K03703]
rep (UPTC4110_0802): ATP-dependent DNA helicase [K03657; EC 5.6.2.4]
UPTC4110_1034: UvrD/REP family helicase [K03657; EC 5.6.2.4]
ligA (UPTC4110_0688): DNA ligase, NAD-dependent [K01972; EC 6.5.1.2]
